Nicotinate and nicotinamide metabolism - Escherichia coli O44:H18 042 (EAEC)
KEGG pathway elo00760
Organism: Escherichia coli O44:H18 042 (EAEC) (Prokaryotes > Bacteria > Enterobacteria > Escherichia)
Projected from a reference pathway through KEGG orthologs, so not all of it need apply to this organism.
Class: Metabolism > Metabolism of cofactors and vitamins

NAD biosynthesis, aspartate => quinolinate => NAD (module M00115, complete in this genome)
1. L-Aspartate => Iminoaspartate. L-Aspartate + Oxygen <=> Iminoaspartate + Hydrogen peroxide (R00481, EC 1.4.3.16). Catalysed by L-aspartate oxidase: nadB (EC042_2778).
2. Iminoaspartate => Quinolinate. Quinolinate + 2 H2O + Orthophosphate <=> Iminoaspartate + Glycerone phosphate (R04292, EC 2.5.1.72). Catalysed by quinolinate synthase: nadA (EC042_0770).
3. Quinolinate => Nicotinate D-ribonucleotide. Nicotinate D-ribonucleotide + Diphosphate + CO2 <=> Quinolinate + 5-Phospho-alpha-D-ribose 1-diphosphate (R03348, EC 2.4.2.19). Catalysed by nicotinate-nucleotide pyrophosphorylase (carboxylating): nadC (EC042_0108).
4. Nicotinate D-ribonucleotide <=> Deamino-NAD+. ATP + Nicotinate D-ribonucleotide <=> Diphosphate + Deamino-NAD+ (R03005, EC 2.7.7.1, 2.7.7.18). Catalysed by nicotinate-nucleotide adenylyltransferase: nadD (EC042_0674); HTH-type transcriptional regulator, transcriptional repressor of NAD biosynthesis genes: nadR (EC042_4887).
5. Deamino-NAD+ => NAD+. ATP + Deamino-NAD+ + Ammonia <=> AMP + Diphosphate + NAD+ (R00189, EC 6.3.1.5). Catalysed by NAD+ synthase: nadE (EC042_1905).

Further reactions
Succinate semialdehyde => Succinate. Succinate semialdehyde + NAD+ + H2O <=> Succinate + NADH + H+ (R00713, EC 1.2.1.16, 1.2.1.24). Catalysed by succinate-semialdehyde dehydrogenase / glutarate-semialdehyde dehydrogenase: gabD (EC042_2858); succinate-semialdehyde dehydrogenase: EC042_1658.
Succinate semialdehyde => Succinate. Succinate semialdehyde + NADP+ + H2O <=> Succinate + NADPH + H+ (R00714, EC 1.2.1.16, 1.2.1.79). Catalysed by succinate-semialdehyde dehydrogenase / glutarate-semialdehyde dehydrogenase: gabD; succinate-semialdehyde dehydrogenase: EC042_1658.
Nicotinate D-ribonucleotide <=> Nicotinate. Nicotinate D-ribonucleotide + Diphosphate + ADP + Orthophosphate <=> Nicotinate + 5-Phospho-alpha-D-ribose 1-diphosphate + ATP + H2O + H+ (R01724, EC 6.3.4.21). Catalysed by nicotinate phosphoribosyltransferase: pncB (EC042_1022).
Nicotinate D-ribonucleotide => Nicotinate D-ribonucleoside. Nicotinate D-ribonucleotide + H2O <=> Nicotinate D-ribonucleoside + Orthophosphate (R03346, EC 3.1.3.5). Catalysed by 5'-nucleotidase: nagD (EC042_0703); 5'/3'-nucleotidase: surE (EC042_2938); 5'-nucleotidase / UDP-sugar diphosphatase: ushA (EC042_0520).
Nicotinate D-ribonucleoside <=> Nicotinate. Nicotinate D-ribonucleoside + Orthophosphate <=> Nicotinate + alpha-D-Ribose 1-phosphate + H+ (R02295, EC 2.4.2.1). Catalysed by purine-nucleoside phosphorylase: deoD (EC042_4881).
Deamino-NAD+ => Nicotinate D-ribonucleotide. Deamino-NAD+ + H2O <=> AMP + Nicotinate D-ribonucleotide (R03004, EC 3.6.1.22, 3.6.1.9). Catalysed by NAD+ diphosphatase: nudC (EC042_4363); nucleoside triphosphate diphosphatase: mazG (EC042_2980).
Nicotinamide => Nicotinate. Nicotinamide + H2O <=> Nicotinate + Ammonia (R01268, EC 3.5.1.19). Catalysed by nicotinamidase/pyrazinamidase: pncA (EC042_1934).
NAD+ => Nicotinamide D-ribonucleotide. NAD+ + H2O <=> AMP + Nicotinamide D-ribonucleotide (R00103, EC 3.6.1.22, 3.6.1.9). Catalysed by NAD+ diphosphatase: nudC; nucleoside triphosphate diphosphatase: mazG.
Nicotinamide D-ribonucleotide <=> NAD+. ATP + Nicotinamide D-ribonucleotide <=> Diphosphate + NAD+ (R00137, EC 2.7.7.1, 2.7.7.18). Catalysed by nicotinate-nucleotide adenylyltransferase: nadD; HTH-type transcriptional regulator, transcriptional repressor of NAD biosynthesis genes: nadR.
NAD+ => NADP+. ATP + NAD+ <=> ADP + NADP+ (R00104, EC 2.7.1.23). Catalysed by NAD+ kinase: ppnK (EC042_2814).
NAD+ <=> NADP+. NADPH + NAD+ <=> NADP+ + NADH (R00112, EC 1.6.1.1). Catalysed by NAD(P) transhydrogenase: udhA (EC042_4337).
NAD+ => Nicotinamide. NAD+ + Histone N6-acetyl-L-lysine + H2O <=> Nicotinamide + Histone-L-lysine + O-Acetyl-ADP-ribose + H+ (R10633, EC 2.3.1.286). Catalysed by NAD-dependent protein deacetylase/lipoamidase: npdA (EC042_1190).
NAD+ => Nicotinamide. NAD+ + Protein N6-acetyl-L-lysine + H2O <=> Nicotinamide + Protein lysine + O-Acetyl-ADP-ribose + H+ (R10634, EC 2.3.1.286). Catalysed by NAD-dependent protein deacetylase/lipoamidase: npdA.
NAD+ <=> NADP+. NADPH + NAD+ + H+ <=> NADP+ + NADH + H+ (R13176, EC 7.1.1.1). Catalysed by proton-translocating NAD(P)+ transhydrogenase subunit alpha: pntA (EC042_1771); proton-translocating NAD(P)+ transhydrogenase subunit beta: pntB (EC042_1770).
Nicotinamide D-ribonucleotide => Nicotinate D-ribonucleotide. Nicotinamide D-ribonucleotide + H2O <=> Nicotinate D-ribonucleotide + Ammonia (R02322, EC 3.5.1.42). Catalysed by nicotinamide-nucleotide amidase: EC042_2893.
Nicotinamide D-ribonucleotide => Nicotinamide-beta-riboside. Nicotinamide D-ribonucleotide + H2O <=> Nicotinamide-beta-riboside + Orthophosphate (R02323, EC 3.1.3.5). Catalysed by 5'-nucleotidase: nagD; 5'/3'-nucleotidase: surE; 5'-nucleotidase / UDP-sugar diphosphatase: ushA.
Nicotinamide-beta-riboside <=> Nicotinamide. Nicotinamide-beta-riboside + Orthophosphate <=> Nicotinamide + alpha-D-Ribose 1-phosphate (R02294, EC 2.4.2.1). Catalysed by purine-nucleoside phosphorylase: deoD.
Nicotinamide-beta-riboside => Nicotinamide D-ribonucleotide. ATP + Nicotinamide-beta-riboside <=> ADP + Nicotinamide D-ribonucleotide (R02324, EC 2.7.1.22). Catalysed by HTH-type transcriptional regulator, transcriptional repressor of NAD biosynthesis genes: nadR.

Modules complete in this genome
NAD biosynthesis, aspartate => quinolinate => NAD (M00115)
